Cell Envelope Biosynthesis in Staphylococcus vitulinus F1028
Subsystem of EMBL GEMs Staphylococcus vitulinus F1028, a genome-scale metabolic model of Staphylococcus vitulinus F1028. It holds 58 reactions and 29 genes.
The model file names no subsystems; reactions are grouped by the subsystem or pathway that their identifiers have in BiGG, VMH, KEGG or MetaCyc, so a group may be only a fragment of its pathway.

1. 3-hydroxyacyl-[acyl-carrier-protein] dehydratase (n-C14:0) (3HAD140), EC 4.2.1.59
   (R)-3-Hydroxytetradecanoyl-[acyl-carrier protein] → H2O + Trans-Tetradec-2-enoyl-[acyl-carrier protein]  (cytosol)

2. Enoyl-[acyl-carrier-protein] reductase (NADH) (n-C14:0) (EAR140x), EC 2.3.1.-
   H+ + NADH + Trans-Tetradec-2-enoyl-[acyl-carrier protein] → Myristoyl-ACP (n-C14:0ACP) + NAD+  (cytosol)
   Genes: WP_016912364.1

3. 3-oxoacyl-[acyl-carrier-protein] synthase (n-C16:0) (3OAS160), EC 2.3.1.86
   H+ + Malonyl-[acyl-carrier protein] + Myristoyl-ACP (n-C14:0ACP) → 3-Oxohexadecanoyl-[acyl-carrier protein] + Acyl carrier protein + CO2  (cytosol)

4. 3-oxoacyl-[acyl-carrier-protein] reductase (n-C16:0) (3OAR160), EC 2.3.1.86
   3-Oxohexadecanoyl-[acyl-carrier protein] + H+ + NADPH ⇌ R-3-hydroxypalmitoyl-[acyl-carrier protein] + NADP+  (cytosol)
   Genes: WP_016910798.1 or WP_016911256.1 or I6J10_RS09365 [WP_016912502_1] or WP_016913102.1

5. 3-hydroxyacyl-[acyl-carrier-protein] dehydratase (n-C16:0) (3HAD160), EC 4.2.1.59
   R-3-hydroxypalmitoyl-[acyl-carrier protein] → H2O + Trans-Hexadec-2-enoyl-[acyl-carrier protein]  (cytosol)

6. Enoyl-[acyl-carrier-protein] reductase (NADH) (n-C16:0) (EAR160x), EC 1.3.1.9
   H+ + NADH + Trans-Hexadec-2-enoyl-[acyl-carrier protein] → NAD+ + Palmitoyl-ACP (n-C16:0ACP)  (cytosol)
   Genes: WP_016912364.1

7. Acyl-[acyl-carrier-protein] synthetase (n-C14:0) (AACPS1), EC 6.2.1.20
   Acyl carrier protein + ATP + Tetradecanoate (n-C14:0) → AMP + Myristoyl-ACP (n-C14:0ACP) + Diphosphate  (cytosol)

8. Acyl-[acyl-carrier-protein] synthetase  (n-C16:0) (AACPS3), EC 6.2.1.20
   Acyl carrier protein + ATP + Hexadecanoate (n-C16:0) → AMP + Palmitoyl-ACP (n-C16:0ACP) + Diphosphate  (cytosol)

9. Acyl-[acyl-carrier-protein] synthetase  (n-C16:1) (AACPS4)
   Acyl carrier protein + ATP + Hexadecenoate (n-C16:1) → AMP + Cis-hexadec-9-enoyl-[acyl-carrier protein] (n-C16:1) + Diphosphate  (cytosol)

10. 3-oxoacyl-[acyl-carrier-protein] synthase (n-C18:1) (3OAS181), EC 2.3.1.179
   H+ + Cis-hexadec-9-enoyl-[acyl-carrier protein] (n-C16:1) + Malonyl-[acyl-carrier protein] → 3-oxo-cis-vacc-11-enoyl-[acyl-carrier protein] + Acyl carrier protein + CO2  (cytosol)

11. 3-oxoacyl-[acyl-carrier-protein] reductase (n-C18:1) (3OAR181), EC 1.1.1.100
   3-oxo-cis-vacc-11-enoyl-[acyl-carrier protein] + H+ + NADPH → (R)-3-hydroxy-cis-vacc-11-enoyl-[acyl-carrier protein] + NADP+  (cytosol)
   Genes: WP_016910798.1 or WP_016911256.1 or I6J10_RS09365 [WP_016912502_1] or WP_016913102.1

12. 3-hydroxyacyl-[acyl-carrier-protein] dehydratase (n-C18:1) (3HAD181), EC 4.2.1.61
   (R)-3-hydroxy-cis-vacc-11-enoyl-[acyl-carrier protein] → H2O + Trans-3-cis-11-vacceoyl-[acyl-carrier protein]  (cytosol)

13. Enoyl-[acyl-carrier-protein] reductase (NADH) (n-C18:1) (EAR181x), EC 1.3.1.9
   H+ + NADH + Trans-3-cis-11-vacceoyl-[acyl-carrier protein] → NAD+ + Cis-octadec-11-enoyl-[acyl-carrier protein] (n-C18:1)  (cytosol)
   Genes: WP_016912364.1

14. Acyl-[acyl-carrier-protein] synthetase  (n-C18:0) (AACPS6), EC 6.2.1.20
   Acyl carrier protein + ATP + Octadecanoate (n-C18:0) → AMP + Octadecanoyl-ACP (n-C18:0ACP) + Diphosphate  (cytosol)

15. Acyl-[acyl-carrier-protein] synthetase  (n-C12:0) (AACPS7), EC 6.2.1.
   Acyl carrier protein + ATP + Dodecanoate (n-C12:0) → AMP + Dodecanoyl-ACP (n-C12:0ACP) + Diphosphate  (cytosol)

16. Acyl-[acyl-carrier-protein] synthetase  (n-C10:0) (AACPS8), EC 6.2.1.20
   Acyl carrier protein + ATP + Decanoate (n-C10:0) → AMP + Decanoyl-ACP (n-C10:0ACP) + Diphosphate  (cytosol)

17. 3-oxoacyl-[acyl-carrier-protein] synthase (n-C12:0) (3OAS120), EC 2.3.1.86
   Decanoyl-ACP (n-C10:0ACP) + H+ + Malonyl-[acyl-carrier protein] → 3-Oxododecanoyl-[acyl-carrier protein] + Acyl carrier protein + CO2  (cytosol)

18. 3-oxoacyl-[acyl-carrier-protein] reductase (n-C12:0) (3OAR120), EC 2.3.1.86
   3-Oxododecanoyl-[acyl-carrier protein] + H+ + NADPH ⇌ (R)-3-Hydroxydodecanoyl-[acyl-carrier protein] + NADP+  (cytosol)
   Genes: WP_016910798.1 or WP_016911256.1 or I6J10_RS09365 [WP_016912502_1] or WP_016913102.1

19. 3-hydroxyacyl-[acyl-carrier-protein] dehydratase (n-C12:0) (3HAD120), EC 4.2.1.59
   (R)-3-Hydroxydodecanoyl-[acyl-carrier protein] → H2O + Trans-Dodec-2-enoyl-[acyl-carrier protein]  (cytosol)

20. Enoyl-[acyl-carrier-protein] reductase (NADH) (n-C12:0) (EAR120x), EC 2.3.1.-
   H+ + NADH + Trans-Dodec-2-enoyl-[acyl-carrier protein] → Dodecanoyl-ACP (n-C12:0ACP) + NAD+  (cytosol)
   Genes: WP_016912364.1

21. D-alanine-D-alanine ligase (reversible) (ALAALAr), EC 6.3.2.4
   2 D-Alanine + ATP ⇌ ADP + D-Alanyl-D-alanine + H+ + Phosphate  (cytosol)
   Genes: I6J10_RS07780 [WP_016910952_1]

22. UDP-N-acetylmuramoyl-L-alanyl-D-glutamyl-meso-2,6-diaminopimeloyl-D-alanyl-D-alanine synthetase (UGMDDS), EC 6.3.2.10
   D-Alanyl-D-alanine + ATP + UDP-N-acetylmuramoyl-L-alanyl-D-gamma-glutamyl-meso-2,6-diaminopimelate → ADP + H+ + Phosphate + UDP-N-acetylmuramoyl-L-alanyl-D-glutamyl-meso-2,6-diaminopimeloyl-D-alanyl-D-alanine  (cytosol)
   Genes: WP_026023174.1

23. Phospho-N-acetylmuramoyl-pentapeptide-transferase (meso-2,6-diaminopimelate) (PAPPT3), EC 2.7.8.13
   Undecaprenyl phosphate + UDP-N-acetylmuramoyl-L-alanyl-D-glutamyl-meso-2,6-diaminopimeloyl-D-alanyl-D-alanine → Undecaprenyl-diphospho-N-acetylmuramoyl-L-alanyl-D-glutamyl-meso-2,6-diaminopimeloyl-D-alanyl-D-alanine + UMP  (cytosol)
   Genes: WP_016911078.1

24. UDP-N-acetylglucosamine-N-acetylmuramyl-(pentapeptide)pyrophosphoryl-undecaprenol N-acetylglucosamine transferase (UAGPT3), EC 2.4.1.227
   UDP-N-acetyl-D-glucosamine + Undecaprenyl-diphospho-N-acetylmuramoyl-L-alanyl-D-glutamyl-meso-2,6-diaminopimeloyl-D-alanyl-D-alanine → H+ + Undecaprenyl-diphospho-N-acetylmuramoyl-(N-acetylglucosamine)-L-ala-D-glu-meso-2,6-diaminopimeloyl-D-ala-D-ala + UDP  (cytosol)
   Genes: I6J10_RS04530 [WP_016911869_1]

25. Ethanolamine ammonia-lyase (ETHAAL), EC 4.3.1.7
   Ethanolamine → Acetaldehyde + Ammonium  (cytosol)

26. Fatty-acid-CoA thioesterase (decanoate) (FACOAE100), EC 3.1.2.2
   Decanoyl-CoA (n-C10:0CoA) + H2O → CoA + Decanoate (n-C10:0) + H+  (cytosol)

27. Fatty-acid-CoA thioesterase (tetradecanoate) (FACOAE140), EC 3.1.2.2
   H2O + Tetradecanoyl-CoA (n-C14:0CoA) → CoA + H+ + Tetradecanoate (n-C14:0)  (cytosol)
   Genes: I6J10_RS07075 [WP_016912448_1]

28. Fatty-acid-CoA thioesterase (hexadecanoate) (FACOAE160), EC 3.1.2.22
   H2O + Palmitoyl-CoA (n-C16:0CoA) → CoA + H+ + Hexadecanoate (n-C16:0)  (cytosol)
   Genes: I6J10_RS07075 [WP_016912448_1]

29. Fatty-acid-CoA thioesterase (octadecenoate) (FACOAE181)
   H2O + Octadecenoyl-CoA (n-C18:1CoA) → CoA + H+ + Octadecenoate (n-C18:1)  (cytosol)

30. Fatty-acid-CoA ligase (dodecanoate transport via vectoral Co-A coupling) (FACOAL120t2pp)
   ATP [cytosol] + CoA [cytosol] + Dodecanoate (n-C12:0) [periplasm] + H+ [periplasm] → AMP [cytosol] + Dodecanoyl-CoA (n-C12:0CoA) [cytosol] + H+ [cytosol] + Diphosphate [cytosol]

31. Fatty-acid-CoA ligase (tetradecenoate transport via vectoral Co-A coupling) (FACOAL141t2pp)
   ATP [cytosol] + CoA [cytosol] + H+ [periplasm] + Tetradecenoate (n-C14:1) [periplasm] → AMP [cytosol] + H+ [cytosol] + Diphosphate [cytosol] + Tetradecenoyl-CoA (n-C14:1CoA) [cytosol]

32. Fatty-acid-CoA thioesterase (tetradecenoate) (FACOAE141)
   H2O + Tetradecenoyl-CoA (n-C14:1CoA) → CoA + H+ + Tetradecenoate (n-C14:1)  (cytosol)

33. Fatty-acid-CoA ligase (hexadecenoate transport via vectoral Co-A coupling) (FACOAL161t2pp)
   ATP [cytosol] + CoA [cytosol] + H+ [periplasm] + Hexadecenoate (n-C16:1) [periplasm] → AMP [cytosol] + H+ [cytosol] + Hexadecenoyl-CoA (n-C16:1CoA) [cytosol] + Diphosphate [cytosol]

34. Fatty-acid-CoA thioesterase (hexadecenoate) (FACOAE161)
   H2O + Hexadecenoyl-CoA (n-C16:1CoA) → CoA + H+ + Hexadecenoate (n-C16:1)  (cytosol)
   Genes: I6J10_RS07075 [WP_016912448_1]

35. Glucosamine-1-phosphate N-acetyltransferase (G1PACT), EC 2.3.1.157
   Acetyl-CoA + D-Glucosamine 1-phosphate → N-Acetyl-D-glucosamine 1-phosphate + CoA + H+  (cytosol)
   Genes: WP_016911354.1

36. UDP-N-acetylglucosamine diphosphorylase (UAGDP), EC 2.7.7.23
   N-Acetyl-D-glucosamine 1-phosphate + H+ + UTP → Diphosphate + UDP-N-acetyl-D-glucosamine  (cytosol)
   Genes: WP_016911354.1 or WP_016912643.1

37. UDP-N-acetylglucosamine 1-carboxyvinyltransferase (UAGCVT), EC 2.5.1.7
   Phosphoenolpyruvate + UDP-N-acetyl-D-glucosamine → Phosphate + UDP-N-acetyl-3-O-(1-carboxyvinyl)-D-glucosamine  (cytosol)
   Genes: murA [WP_016910966_1] or WP_016910990.1

38. UDP-N-acetylenolpyruvoylglucosamine reductase (UAPGR), EC 1.3.1.98
   H+ + NADPH + UDP-N-acetyl-3-O-(1-carboxyvinyl)-D-glucosamine → NADP+ + UDP-N-acetylmuramate  (cytosol)
   Genes: murB [WP_016911801_1]

39. UDP-N-acetylmuramoyl-L-alanine synthetase (UAMAS), EC 6.3.2.8
   L-Alanine + ATP + UDP-N-acetylmuramate → ADP + H+ + Phosphate + UDP-N-acetylmuramoyl-L-alanine  (cytosol)
   Genes: murC [WP_016912077_1]

40. UDP-N-acetylmuramoyl-L-alanyl-D-glutamate synthetase (UAMAGS), EC 6.3.2.9
   ATP + D-Glutamate + UDP-N-acetylmuramoyl-L-alanine → ADP + H+ + Phosphate + UDP-N-acetylmuramoyl-L-alanyl-D-glutamate  (cytosol)
   Genes: WP_016911077.1

41. UDP-N-acetylmuramoyl-L-alanyl-D-glutamyl-meso-2,6-diaminopimelate synthetase (UAAGDS), EC 6.3.2.13
   Meso-2,6-Diaminoheptanedioate + ATP + UDP-N-acetylmuramoyl-L-alanyl-D-glutamate → ADP + H+ + Phosphate + UDP-N-acetylmuramoyl-L-alanyl-D-gamma-glutamyl-meso-2,6-diaminopimelate  (cytosol)
   Genes: WP_016911648.1 or WP_016912133.1

42. UTP-glucose-1-phosphate uridylyltransferase (irreversible) (GALUi), EC 2.7.7.9
   D-Glucose 1-phosphate + H+ + UTP → Diphosphate + UDPglucose  (cytosol)
   Genes: WP_016911248.1

43. Glutamine-fructose-6-phosphate transaminase (GF6PTA), EC 2.6.1.16
   D-Fructose 6-phosphate + L-Glutamine → D-Glucosamine 6-phosphate + L-Glutamate  (cytosol)
   Genes: I6J10_RS09550 [WP_016912460_1] or WP_016913011.1

44. Phosphoglucosamine mutase (PGAMT), EC 5.4.2.10
   D-Glucosamine 1-phosphate ⇌ D-Glucosamine 6-phosphate  (cytosol)
   Genes: glmM [WP_016913010_1]

45. Glutamate racemase (GLUR), EC 5.1.1.3
   D-Glutamate ⇌ L-Glutamate  (cytosol)
   Genes: racE [WP_016911433_1] or WP_016913243.1

46. Murein D,D-carboxypeptidase (murein5p3p) (periplasm) (MDDCP5ex), EC 3.4.16.4
   H2O + Two linked disacharide pentapeptide and tripeptide murein units (uncrosslinked, middle of chain) → D-Alanine + Two linked disacharide tetrapeptide and tripeptide murein units (uncrosslinked, middle of chain)  (extracellular space)
   Genes: pbp4 [WP_016912494_1]

47. Myo-inositol 1-phosphatase (MI1PP), EC 3.1.3.25
   H2O + 1D-myo-Inositol 1-phosphate → Myo-Inositol + Phosphate  (cytosol)
   Genes: WP_016911318.1

48. Murein polymerizing transglycosylase (MPTGex)
   2 Undecaprenyl-diphospho-N-acetylmuramoyl-(N-acetylglucosamine)-L-ala-D-glu-meso-2,6-diaminopimeloyl-D-ala-D-ala → 2 H+ + Two linked disacharide pentapeptide murein units (uncrosslinked, middle of chain) + 2 Undecaprenyl diphosphate  (extracellular space)
   Genes: WP_016912531.1

49. Murein crosslinking transpeptidase 1A:(A2pm->D-ala) (periplasm) (MCTP1Aex)
   Two linked disacharide pentapeptide murein units (uncrosslinked, middle of chain) → D-Alanine + Two disacharide linked murein units, pentapeptide crosslinked tetrapeptide (A2pm->D-ala) (middle of chain)  (extracellular space)
   Genes: WP_016912531.1

50. Murein D,D-carboxypeptidase (murein5px4p) (periplasm) (MDDCP1ex), EC 3.4.16.4
   H2O + Two disacharide linked murein units, pentapeptide crosslinked tetrapeptide (A2pm->D-ala) (middle of chain) → D-Alanine + Two disacharide linked murein units, tetrapeptide corsslinked tetrapeptide (A2pm->D-ala) (middle of chain)  (extracellular space)
   Genes: pbp4 [WP_016912494_1]

51. Murein crosslinking transpeptidase 1B:(A2pm->A2pm) (periplasm) (MCTP1Bex)
   Two linked disacharide pentapeptide murein units (uncrosslinked, middle of chain) → D-Alanyl-D-alanine + Two disacharide linked murein units, pentapeptide corsslinked tripeptide (A2pm->A2pm) (middle of chain)  (extracellular space)
   Genes: WP_016912531.1

52. Murein D,D-carboxypeptidase (murein5p5p) (periplasm) (MDDCP3ex), EC 3.4.16.4
   H2O + Two linked disacharide pentapeptide murein units (uncrosslinked, middle of chain) → D-Alanine + Two linked disacharide pentapeptide and tetrapeptide murein units (uncrosslinked, middle of chain)  (extracellular space)
   Genes: pbp4 [WP_016912494_1]

53. Murein D,D-carboxypeptidase (murein5p4p) (periplasm) (MDDCP4ex), EC 3.4.16.4
   H2O + Two linked disacharide pentapeptide and tetrapeptide murein units (uncrosslinked, middle of chain) → D-Alanine + Two linked disacharide tetrapeptide murein units (uncrosslinked, middle of chain)  (extracellular space)
   Genes: pbp4 [WP_016912494_1]

54. Murein polymerizing transglycosylase 2 (three linked units) (MPTG2ex)
   Two linked disacharide pentapeptide murein units (uncrosslinked, middle of chain) + Undecaprenyl-diphospho-N-acetylmuramoyl-(N-acetylglucosamine)-L-ala-D-glu-meso-2,6-diaminopimeloyl-D-ala-D-ala → H+ + Three linked disacharide pentapeptide murein units (uncrosslinked, middle of chain) + Undecaprenyl diphosphate  (extracellular space)
   Genes: WP_016912531.1

55. Murein crosslinking transpeptidase 1A:(A2pm->D-ala) (periplasm) (MCTP2Aex)
   Three linked disacharide pentapeptide murein units (uncrosslinked, middle of chain) → 2 D-Alanine + Three disacharide linked murein units (pentapeptide crosslinked tetrapeptide (A2pm->D-ala) tetrapeptide corsslinked tetrapeptide (A2pm->D-ala)) (middle of chain)  (extracellular space)
   Genes: WP_016912531.1

56. Murein D,D-carboxypeptidase (murein5px4px4p) (periplasm) (MDDCP2ex), EC 3.4.16.4
   H2O + Three disacharide linked murein units (pentapeptide crosslinked tetrapeptide (A2pm->D-ala) tetrapeptide corsslinked tetrapeptide (A2pm->D-ala)) (middle of chain) → D-Alanine + Three disacharide linked murein units (tetrapeptide crosslinked tetrapeptide (A2pm->D-ala) & tetrapeptide corsslinked tetrapeptide (A2pm->D-ala)) (middle of chain)  (extracellular space)
   Genes: pbp4 [WP_016912494_1]

57. Undecaprenyl-diphosphatase (periplasm) (UDCPDPex)
   H2O + Undecaprenyl diphosphate → H+ + Phosphate + Undecaprenyl phosphate  (extracellular space)
   Genes: WP_016912528.1

58. Undecaprenyl-diphosphatase (UDCPDP)
   H2O + Undecaprenyl diphosphate → H+ + Phosphate + Undecaprenyl phosphate  (cytosol)
   Genes: WP_016912528.1

Genes: WP_016910798.1, WP_016911256.1, I6J10_RS09365, WP_016913102.1, I6J10_RS07780, WP_016912364.1, I6J10_RS07075, WP_016911354.1, WP_016911248.1, I6J10_RS09550, WP_016913011.1, racE, WP_016913243.1, WP_016912531.1, pbp4, WP_016911318.1, WP_016911078.1, glmM, WP_016911648.1, WP_016912133.1, murA, WP_016910990.1, WP_016912643.1, I6J10_RS04530, WP_016911077.1, murC, murB, WP_016912528.1, WP_026023174.1